ethylene biosynthesis III (microbes) in an organism or community that the file does not name
Subsystem of LF82 (PaulineGHG/aucomana), a genome-scale metabolic model of an organism or community that the file does not name. It holds 4 reactions and 4 genes.

1. L-methionine:2-oxo-acid aminotransferase (R15-RXN)
   a 2-oxo carboxylate + L-methionine ⇌ a proteinogenic amino acid + 4-(methylsulfanyl)-2-oxobutanoate  (cytosol)
   Genes: LF82_2589

2. Fenton reaction (RXN-12540)
   hydrogen peroxide + Fe2+ → hydroxyl radical + OH- + Fe3+  (cytosol)

3. RXN-12541
   2 dioxygen + 2 Fe2+ → 2 superoxide + 2 Fe3+  (cytosol)

4. Superoxide dismutase [Cu-Zn] (SUPEROX-DISMUT-RXN)
   2 superoxide + 2 H+ → hydrogen peroxide + dioxygen  (cytosol)
   Genes: (LF82_2148) or (LF82_2147) or (LF82_2149)

Genes: LF82_2589, LF82_2148, LF82_2147, LF82_2149